One subsystem of reduced_model_S38 (LewisLabUCSD/iCHO3K), a genome-scale metabolic model of an organism or community that the file does not name: 51 reactions and 103 genes.

- h2o + 1-phosphatidyl-1d-myo-inositol 5-phosphate(3-) -> phosphate + 1-phosphatidyl-1d-myo-inositol(1-) in the Golgi apparatus. Phosphatidylinositol-3, 4, 5-Trisphosphate 3-Phosphatase, encoded by LOC100753123 or Pten.
- udp-n-acetyl-d-glucosamine + 1-phosphatidyl-1d-myo-inositol(1-) -> H+ + udp c9h11n2o12p2 + 6-(n-acetyl-alpha-d-glucosaminyl)-1-phosphatidyl-1d-myo-inositol(1-) in the endoplasmic reticulum. Phosphatidylinositol N-Acetylglucosaminyltransferase, encoded by Pigq or Pigh or Pigc or Pyurf or Piga or LOC100769454 or Pigy.
- h2o + 6-(n-acetyl-alpha-d-glucosaminyl)-1-phosphatidyl-1d-myo-inositol(1-) -> acetate + 6-(alpha-d-glucosaminyl)-1-phosphatidyl-1d-myo-inositol in the endoplasmic reticulum. N-Acetylglucosaminylphosphatidylinositol Deacetylase, encoded by Pigl.
- palmitoyl-coa (n-c16:0coa) + 6-(alpha-d-glucosaminyl)-1-phosphatidyl-1d-myo-inositol -> CoA + glucosaminyl-acylphosphatidylinositol in the endoplasmic reticulum. HMR_7187, encoded by Pigw.
- d-glucose 6-phosphate -> 1d-myo-inositol 1-phosphate(2-) in the cytosol. Myo-Inositol-1-Phosphate Synthase (EC 5.5.1.4), encoded by Isyna1.
- h2o + 1d-myo-inositol 1-phosphate(2-) -> phosphate + myo-inositol in the cytosol. myo-inositol 1-phosphatase (EC 3.1.3.25), encoded by Impa1 or Impa2 or Mtmr1 or Mtmr2.
- d-glucose 6-phosphate -> 1d-myo-inositol 3-phosphate(2-) in the cytosol. 1D-Myo-Inositol-3-Phosphate Lyase (Isomerizing) (EC 5.5.1.4), encoded by Isyna1.
- h2o + 1d-myo-inositol 3-phosphate(2-) -> phosphate + myo-inositol in the cytosol. myo-inositol 3-phosphatase (EC 3.1.3.25), encoded by Impa1 or Impa2.
- h2o + 1-phosphatidyl-1d-myo-inositol 3-phosphate(3-) -> phosphate + 1-phosphatidyl-1d-myo-inositol(1-) in the nucleus. phosphatidylinositol-3-phosphate 3-phosphatase, nuclear, encoded by Pten.
- atp c10h12n5o13p3 + 1-phosphatidyl-1d-myo-inositol(1-) -> H+ + adp c10h12n5o10p2 + 1-phosphatidyl-1d-myo-inositol 5-phosphate(3-) in the nucleus. phosphatidylinositol 5-kinase, nuclear, encoded by Pip5k1a or Pip5k1c or LOC100750926.
- h2o + 1-phosphatidyl-1d-myo-inositol 3,5-bisphosphate(5-) -> phosphate + 1-phosphatidyl-1d-myo-inositol 3-phosphate(3-) in the cytosol. HMR 6545, encoded by Mtmr7 or Phpt1 or Mtmr1 or Mtmr2 or Tns2 or Nt5dc3 or Fig4 or Plppr5 or Nt5c or Sgpp1 or Ctdspl2 or Ptprq or Mtmr6 or Dusp11 or Ptpdc1 or Plpp7 or Sgpp2 or Mtmr14 or Inppl1 or Pmpca or Inpp5f or Nt5m or Plpp6 or Sacm1l or LOC100758361.
- atp c10h12n5o13p3 + 1-phosphatidyl-1d-myo-inositol 3-phosphate(3-) -> H+ + adp c10h12n5o10p2 + 1-phosphatidyl-1d-myo-inositol 3,4-bisphosphate(5-) in the cytosol. phosphatidylinositol 3-phosphate 4-kinase, encoded by LOC100750926 or Pip5k1a or Pip5k1c or Pip4k2b or Pip4k2a.
- h2o + 1-phosphatidyl-1d-myo-inositol 3,4-bisphosphate(5-) -> phosphate + 1-phosphatidyl-1d-myo-inositol 4-phosphate(3-) in the cytosol. Phosphatidylinositol-3, 4, 5-Trisphosphate 3-Phosphatase (EC 3.1.3.64, 3.1.3.67), encoded by Pten or LOC100753123.
- atp c10h12n5o13p3 + 1-phosphatidyl-1d-myo-inositol 4-phosphate(3-) -> H+ + adp c10h12n5o10p2 + 1-phosphatidyl-1d-myo-inositol 3,4-bisphosphate(5-) in the cytosol. phosphatidylinositol 4-phosphate 3-kinase, encoded by ((Pik3ca or Pik3cb or Pik3cd) and (Pik3r1 or Pik3r2 or LOC100774067)) or (Pik3cg and (Pik3r5 or Pik3r6)) or Pik3c2g or Pik3c2a or Pik3c2b.
- atp c10h12n5o13p3 + 1-phosphatidyl-1d-myo-inositol 3,4-bisphosphate(5-) -> H+ + adp c10h12n5o10p2 + 1-phosphatidyl-1d-myo-inositol 3,4,5-trisphosphate(7-) in the cytosol. phosphatidylinositol 3,4-bisphosphate 5-kinase, encoded by LOC100750926 or Pip5k1a or Pip5k1c.
- h2o + 1-phosphatidyl-1d-myo-inositol 3,4,5-trisphosphate(7-) -> phosphate + 1-phosphatidyl-1d-myo-inositol 3,5-bisphosphate(5-) in the cytosol. Phosphatidylinositol-3, 4, 5-Trisphosphate 3-Phosphatase, encoded by LOC100753123 or Pten.
- atp c10h12n5o13p3 + 1-phosphatidyl-1d-myo-inositol 3,5-bisphosphate(5-) -> H+ + adp c10h12n5o10p2 + 1-phosphatidyl-1d-myo-inositol 3,4,5-trisphosphate(7-) in the cytosol. 1-Phosphatidylinositol-4-Phosphate 5-Kinase, encoded by LOC100750926 or Pip5k1a or Pip5kl1 or Pip5k1c.
- h2o + 1-phosphatidyl-1d-myo-inositol 3,4,5-trisphosphate(7-) -> phosphate + phosphatidylinositol 4,5-bisphosphate in the cytosol. phosphatidylinositol-3,4,5-trisphosphate 3-phosphatase, encoded by Pten or LOC100753123.
- atp c10h12n5o13p3 + phosphatidylinositol 4,5-bisphosphate -> H+ + adp c10h12n5o10p2 + 1-phosphatidyl-1d-myo-inositol 3,4,5-trisphosphate(7-) in the cytosol. phosphatidylinositol 4,5-bisphosphate 3-kinase, encoded by (Pik3ca or Pik3cb or Pik3cd) and (Pik3r1 or Pik3r2 or LOC100774067).
- h2o + 1-phosphatidyl-1d-myo-inositol 3,4,5-trisphosphate(7-) -> phosphate + 1-phosphatidyl-1d-myo-inositol 3,4-bisphosphate(5-) in the cytosol. phosphatidylinositol-3,4,5-trisphosphate 5-phosphatase, encoded by Inpp5b or Inpp5j or Inpp5d or Inppl1 or Synj2 or Inpp5e or Synj1 or Inpp5j or Synj1 or Inpp5a.
- h2o + phosphatidylinositol 4,5-bisphosphate -> phosphate + 1-phosphatidyl-1d-myo-inositol 5-phosphate(3-) in the cytosol. phosphatidylinositol-4,5-bisphosphate 4-phosphatase, encoded by Pip4p1 or Pip4p2.
- h2o + 1-phosphatidyl-1d-myo-inositol 5-phosphate(3-) -> phosphate + 1-phosphatidyl-1d-myo-inositol(1-) in the cytosol. Phosphatidylinositol-3, 4, 5-Trisphosphate 3-Phosphatase, encoded by LOC100753123 or Pten.
- atp c10h12n5o13p3 + 1-phosphatidyl-1d-myo-inositol(1-) -> H+ + adp c10h12n5o10p2 + 1-phosphatidyl-1d-myo-inositol 3-phosphate(3-) in the cytosol. phosphatidylinositol 3-kinase, encoded by ((Pik3ca or Pik3cb or Pik3cd) and (Pik3r1 or Pik3r2 or LOC100774067)) or (Pik3cg and (Pik3r5 or Pik3r6)) or (Pik3c3 and Pik3r4) or Pik3c2g or Pik3c2a or Pik3c2b.
- atp c10h12n5o13p3 + 1-phosphatidyl-1d-myo-inositol 3-phosphate(3-) -> H+ + adp c10h12n5o10p2 + 1-phosphatidyl-1d-myo-inositol 3,5-bisphosphate(5-) in the cytosol. phosphatidylinositol 3-phosphate 5-kinase, encoded by LOC100750926 or Pip5k1c or Pip5k1a or Pikfyve.
- atp c10h12n5o13p3 + 1-phosphatidyl-1d-myo-inositol(1-) -> H+ + adp c10h12n5o10p2 + 1-phosphatidyl-1d-myo-inositol 5-phosphate(3-) in the cytosol. phosphatidylinositol 5-kinase, encoded by Pip5k1a or Pip5k1c or LOC100750926.
- atp c10h12n5o13p3 + 1-phosphatidyl-1d-myo-inositol 5-phosphate(3-) -> H+ + adp c10h12n5o10p2 + 1-phosphatidyl-1d-myo-inositol 3,5-bisphosphate(5-) in the cytosol. phosphatidylinositol-5-phosphate 3-kinase, encoded by (Pik3r1 and Pik3cb) or (Pik3r5 and Pik3cg) or (Pik3r1 and Pik3ca) or Pik3c2b or Pik3c2a or (Pik3cd and Pik3r2) or (Pik3r2 and Pik3cb) or Pik3c2g or (Pik3ca and LOC100774067) or Pik3cg or (Pik3cb and LOC100774067) or (Pik3cd and Pik3r1) or (Pik3r2 and Pik3ca) or Pik3c3 or (Pik3cd and LOC100774067).
- atp c10h12n5o13p3 + 1-phosphatidyl-1d-myo-inositol 5-phosphate(3-) -> H+ + adp c10h12n5o10p2 + phosphatidylinositol 4,5-bisphosphate in the cytosol. phosphatidylinositol-5-phosphate 4-kinase, encoded by Pip4k2c or Pip4k2a or Pip4k2b.
- h2o + phosphatidylinositol 4,5-bisphosphate -> phosphate + 1-phosphatidyl-1d-myo-inositol 4-phosphate(3-) in the cytosol. phosphatidylinositol-4,5-bisphosphate 5-phosphatase, encoded by Inpp5b or Synj1 or Inpp5e or Inpp5j or Inpp5k or Synj2 or Ocrl.
- h2o + 1-phosphatidyl-1d-myo-inositol 4-phosphate(3-) -> H+ + Diacylglycerol + 1d-myo-inositol 1,4-bisphosphate in the cytosol. phosphatidylinositol 4-phosphate phospholipase C, encoded by Plcz1 or Plcd3 or Plcxd2 or Plcd1 or Plce1 or Plcg2 or Plcb4 or Plcb1 or Plcb3 or Plcg1 or Plcl1 or Plcb2 or Plch2 or Plch1 or Plcd4.
- h2o + 1d-myo-inositol 1,4-bisphosphate -> phosphate + 1d-myo-inositol 4-phosphate(2-) in the cytosol. inositol-1,4-bisphosphate 1-phosphatase (EC 3.1.3.57), encoded by LOC100755639 or Inpp1.
- h2o + 1d-myo-inositol 4-phosphate(2-) -> phosphate + myo-inositol in the cytosol. myo-inositol 4-phosphatase (EC 3.1.3.25), encoded by Impa1 or Impa2.
- h2o + phosphatidylinositol 4,5-bisphosphate -> H+ + Diacylglycerol + 1d myo inositol 1 4 5 trisphosphate c6h9o15p3 in the cytosol. phosphatidylinositol 4,5-bisphosphate phospholipase C, encoded by Plcz1 or Plcd3 or Plcxd2 or Plch1 or Plce1 or Plcg2 or Plcb4 or Plcb1 or Plcb3 or Plcg1 or Plcl1 or Plcd4 or Plcb2 or Plch2 or Plcd1.
- atp c10h12n5o13p3 + 1d myo inositol 1 4 5 trisphosphate c6h9o15p3 -> H+ + adp c10h12n5o10p2 + 1d myo inositol 1 3 4 5 tetrakisphosphate c6h8o18p4 in the cytosol. inositol-1,4,5-trisphosphate 3-kinase, encoded by Itpka or Itpkc or Itpkb.
- h2o + 1d myo inositol 1 3 4 5 tetrakisphosphate c6h8o18p4 -> phosphate + 1d myo inositol 1 4 5 trisphosphate c6h9o15p3 in the cytosol. D-Myo-Inositol 1, 3, 4, 5-Tetrakisphosphate 3-Phosphohydrolase, encoded by Minpp1.
- h2o + 1d myo inositol 1 4 5 trisphosphate c6h9o15p3 -> phosphate + 1d-myo-inositol 1,4-bisphosphate in the cytosol. inositol-1,4,5-trisphosphate 5-phosphatase, encoded by Inpp5d or Synj1 or Inppl1 or Inpp5j or Synj1 or Inpp5j or Inpp5b or Inpp5e or Inpp5a.
- h2o + 1d myo inositol 1 3 4 5 tetrakisphosphate c6h8o18p4 -> phosphate + 1d-myo-inositol 1,3,4-trisphosphate in the cytosol. inositol-1,3,4,5-trisphosphate 5-phosphatase, encoded by Inpp5d or Synj1 or Inppl1 or Inpp5j or Synj1 or Inpp5j or Inpp5b or Inpp5e or Inpp5a.
- atp c10h12n5o13p3 + 1d-myo-inositol 1,3,4-trisphosphate -> H+ + adp c10h12n5o10p2 + 1d myo inositol 1 3 4 5 tetrakisphosphate c6h8o18p4 in the cytosol. ATP:1D-Myo-Inositol-1, 3, 4-Trisphosphate 5-Phosphotransferase, encoded by Itpk1.
- h2o + 1-phosphatidyl-1d-myo-inositol(1-) -> H+ + Diacylglycerol + 1d-myo-inositol 1-phosphate(2-) in the cytosol. phosphatidylinositol phospholipase C, encoded by Plcb1 or Plcg2 or Plch1 or Plcd3 or Plcz1 or Plcd4 or Plch2 or Plcg1 or Plce1 or Plcxd2 or Plcb4 or Plcb3 or Plcl1 or Plcb2 or Plcd1.
- atp c10h12n5o13p3 + Phytic acid -> H+ + adp c10h12n5o10p2 + 5 diphosphoinositol pentakisphosphate c6h6o27p7 in the cytosol. ATP:1D-Myo-Inositol-Hexakisphosphate 5-Phosphotransferase, encoded by Ip6k2 or Ppip5k2 or Ip6k3 or Ppip5k1 or Ip6k1.
- atp c10h12n5o13p3 + h2o + 5 diphosphoinositol pentakisphosphate c6h6o27p7 -> diphosphate + adp c10h12n5o10p2 + Phytic acid in the cytosol. ATP:1D-Myo-Inositol-5-Diphosphate-Pentakisphosphate Phosphotransferase, encoded by Ppip5k2 or Ppip5k1.
- h2o + Phytic acid -> H+ + phosphate + myo-inositol 1,3,4,5,6-pentakisphosphate(10-) in the cytosol. inositol-1,2,3,4,5,6-hexaphosphate 2-phosphatase, encoded by Minpp1.
- atp c10h12n5o13p3 + myo-inositol 1,3,4,5,6-pentakisphosphate(10-) -> adp c10h12n5o10p2 + Phytic acid in the cytosol. inositol-1,3,4,5,6-pentakisphosphate 2-kinase, encoded by Ippk.
- h2o + Phytic acid -> H+ + phosphate + myo-inositol 1,3,4,5,6-pentakisphosphate(10-) in the cytosol. diphosphoinositol-1,3,4,6-tetrakisphosphate diphosphohydrolase, encoded by Ip6k3 or Ip6k1 or LOC100758392 or Nudt4 or LOC103158569.
- h2o + 5 diphosphoinositol pentakisphosphate c6h6o27p7 -> phosphate + Phytic acid in the cytosol. 5-diphosphoinositol-1,2,3,4,6-pentakisphosphate diphosphohydrolase (EC 3.6.1.52), encoded by LOC100758392 or Nudt4 or LOC103158569 or Ip6k3 or Ip6k1.
- atp c10h12n5o13p3 + Phytic acid -> H+ + adp c10h12n5o10p2 + 5 diphosphoinositol pentakisphosphate c6h6o27p7 in the nucleus. inositol hexakisphosphate kinase, nuclear (EC 2.7.4.21), encoded by Ip6k2 or Ip6k3 or Ip6k1.
- h2o + 5 diphosphoinositol pentakisphosphate c6h6o27p7 -> phosphate + Phytic acid in the nucleus. 5-diphosphoinositol-1,2,3,4,6-pentakisphosphate diphosphohydrolase, nuclear (EC 3.6.1.52), encoded by Ip6k2 or Ip6k1 or Ip6k3 or Nudt4 or LOC100758392 or LOC103158569.
- h2o + Phytic acid -> H+ + phosphate + myo-inositol 1,3,4,5,6-pentakisphosphate(10-) in the nucleus. diphosphoinositol-1,3,4,6-tetrakisphosphate diphosphohydrolase, nucleus, encoded by Ip6k3 or Ip6k2 or Ip6k1 or LOC100758392 or LOC103158569.
- h2o + 1-phosphatidyl-1d-myo-inositol 3,4,5-trisphosphate(7-) -> phosphate + phosphatidylinositol 4,5-bisphosphate in the nucleus. phosphatidylinositol-3,4,5-trisphosphate 3-phosphatase, nuclear, encoded by Pten.
- atp c10h12n5o13p3 + phosphatidylinositol 4,5-bisphosphate -> H+ + adp c10h12n5o10p2 + 1-phosphatidyl-1d-myo-inositol 3,4,5-trisphosphate(7-) in the nucleus. phosphatidylinositol 4,5-bisphosphate 3-kinase, nuclear, no gene assigned.
- h2o + 1-phosphatidyl-1d-myo-inositol 3,4-bisphosphate(5-) -> phosphate + 1-phosphatidyl-1d-myo-inositol 4-phosphate(3-) in the nucleus. phosphatidylinositol-3,4-bisphosphate 3-phosphatase, nuclear, encoded by Pten.
- atp c10h12n5o13p3 + 1-phosphatidyl-1d-myo-inositol 4-phosphate(3-) -> H+ + adp c10h12n5o10p2 + 1-phosphatidyl-1d-myo-inositol 3,4-bisphosphate(5-) in the nucleus. phosphatidylinositol 4-phosphate 3-kinase, nuclear, no gene assigned.

Subsystem: INOSITOL PHOSPHATE METABOLISM